B_fragilis_NCTC9343 (cumbof/muODE): lactate fermentation to acetate, CO2 and hydrogen (Desulfovibrionales)
Organism: an organism or community that the file does not name
6 reactions and 6 genes.

1. (S)-Lactate:ferricytochrome-c 2-oxidoreductase, EC 1.1.2.3
   2 Cytochrome c3+ + L-Lactate -> Pyruvate + 2 H+ + 2 Cytochrome c2+  (cytosol)
   Genes: NC_003228_3_3332 or NC_003228_3_3333

2. pyruvate ferredoxin oxidoreductase, EC 1.2.7.1
   CO2 + H+ + Acetyl-CoA + 2 Reducedferredoxin <-> Pyruvate + CoA + 2 Oxidizedferredoxin  (cytosol)

3. (R)-Lactate:ferricytochrome-c-553 2-oxidoreductase, EC 1.1.2.5
   D-Lactate + 2 Ferricytochrome c-553 <-> Pyruvate + 2 Ferrocytochrome c-553  (cytosol)
   Genes: NC_003228_3_354

4. acetyl-CoA:phosphate acetyltransferase, EC 2.3.1.8
   Phosphate + Acetyl-CoA <-> CoA + Acetylphosphate  (cytosol)
   Genes: NC_003228_3_402

5. ATP:acetate phosphotransferase, EC 2.7.2.1
   ATP + Acetate <-> ADP + Acetylphosphate  (cytosol)
   Genes: NC_003228_3_2135 or NC_003228_3_403

6. ATP:propanoate phosphotransferase, EC 2.7.2.15, 2.7.2.1
   ATP + Propionate <-> ADP + Propionyl phosphate  (cytosol)
   Genes: NC_003228_3_2135 or NC_003228_3_403